One subsystem of blankName (bioengtaltech/eciYali5-GEM), a genome-scale metabolic model of Yarrowia lipolytica CLIB122: 7 reactions.

1. phosphate transport, ER-ER membrane
   phosphate [endoplasmic reticulum] => phosphate [endoplasmic reticulum membrane]

2. lignoceric acid transport, ER membrane-ER
   lignoceric acid [endoplasmic reticulum membrane] => lignoceric acid [endoplasmic reticulum]

3. lignoceric acid transport, ER membrane-ER (reversible)
   lignoceric acid [endoplasmic reticulum] => lignoceric acid [endoplasmic reticulum membrane]

4. cerotic acid transport, ER membrane-ER
   cerotic acid [endoplasmic reticulum membrane] => cerotic acid [endoplasmic reticulum]

5. cerotic acid transport, ER membrane-ER (reversible)
   cerotic acid [endoplasmic reticulum] => cerotic acid [endoplasmic reticulum membrane]

6. ergosterol transport, ER-ER membrane
   ergosterol [endoplasmic reticulum] => ergosterol [endoplasmic reticulum membrane]

7. ergosterol transport, ER-ER membrane (reversible)
   ergosterol [endoplasmic reticulum membrane] => ergosterol [endoplasmic reticulum]

Subsystem: Transport, ER to ER membrane